Organism: Escherichia coli
Category: Metabolite Pathway / Metabolic

Summary
Phospholipids are membrane components in E. coli. The major phospholipids of E. coli are phosphatidylethanolamine, phosphatidylglycerol, and cardiolipin. All phospholipids contain sn-glycerol-3-phosphate esterified with fatty acids at the sn-1 and sn-2 positions. The reaction starts from a glycerone phosphate (dihydroxyacetone phosphate) produced in glycolysis. The glycerone phosphate is transformed into an sn-glycerol 3-phosphate (glycerol 3 phosphate) by NADPH-driven glycerol-3-phosphate dehydrogenase. sn-Glycerol 3-phosphate is transformed to a 1-acyl-sn-glycerol 3-phosphate (lysophosphatidic acid). This can be achieved by an sn-glycerol-3-phosphate acyltransferase that interacts either with a long-chain acyl-CoA or with an acyl-[acp]. The 1-acyl-sn-glycerol 3-phosphate is transformed into a 1,2-diacyl-sn-glycerol 3-phosphate (phosphatidic acid) through a 1-acylglycerol-3-phosphate O-acyltransferase. This compound is then converted into a CPD-diacylglycerol through a CTP phosphatidate cytididyltransferase. CPD-diacylglycerol can be transformed either into an L-1-phosphatidylserine or an L-1-phosphatidylglycerol-phosphate through a phosphatidylserine synthase or a phosphatidylglycerophosphate synthase, respectively. The L-1-phosphatidylserine transforms into L-1-phosphatidylethanolamine through a phosphatidylserine decarboxylase. On the other hand, L-1-phosphatidylglycerol-phosphate gets transformed into an L-1-phosphatidyl-glycerol through a phosphatidylglycerophosphatase. These 2 products combine to produce a cardiolipin and an ethanolamine. The L-1 phosphatidyl-glycerol can also interact with cardiolipin synthase resulting in a glycerol and a cardiolipin.

Reactions
1. Dihydroxyacetone phosphate + Hydrogen Ion + NADPH => NADP + Glycerol 3-phosphate; catalyst: glycerol-3-phosphate dehydrogenase (aerobic) (gpsA); EC 1.1.1.94
2. Acyl carrier protein (acpP) + Glycerol 3-phosphate => Acyl carrier protein (acpP) + LPA(18:1(9Z)/0:0); catalyst: Glycerol-3-phosphate acyltransferase (plsB)
3. LPA(18:1(9Z)/0:0) + Stearoyl-CoA => Coenzyme A + DG(19:1(9Z)/18:1(9Z)/0:0); catalyst: 1-acyl-sn-glycerol-3-phosphate acyltransferase (plsC)
4. Cytidine triphosphate + Hydrogen Ion + DG(19:1(9Z)/18:1(9Z)/0:0) => CDP-DG(19:1(9Z)/18:1(9Z)) + Pyrophosphate; catalyst: Phosphatidate cytidylyltransferase (cdsA)
5. CDP-DG(19:1(9Z)/18:1(9Z)) + Glycerol 3-phosphate => Cytidine monophosphate + Hydrogen Ion + PGP(18:1(9Z)/18:1(9Z)); catalyst: CDP-diacylglycerol--glycerol-3-phosphate 3-phosphatidyltransferase (pgsA)
6. CDP-DG(19:1(9Z)/18:1(9Z)) + L-Serine => Cytidine monophosphate + Hydrogen Ion + PS(19:iso/18:1(9Z)); catalyst: CDP-diacylglycerol--serine O-phosphatidyltransferase (pssA)
7. Acyl carrier protein (acpP) + LPA(18:1(9Z)/0:0) => Acyl carrier protein (acpP) + DG(19:1(9Z)/18:1(9Z)/0:0); catalyst: 1-acyl-sn-glycerol-3-phosphate acyltransferase (plsC)
8. Octadecenoyl-CoA (N-C18:1CoA) + Glycerol 3-phosphate => Coenzyme A + LPA(18:1(9Z)/0:0); catalyst: Glycerol-3-phosphate acyltransferase (plsB)
9. PGP(16:0/16:1(9Z)) + Water => PG(16:0/16:1(9Z)) + Phosphate; catalyst: phosphatidylglycerophosphatase (pgpB, pgpA)
10. Hydrogen Ion + PS(19:0cycv8c/19:iso) => Carbon dioxide + PE(19:0cycv8c/19:iso); catalyst: Phosphatidylserine decarboxylase proenzyme (psd)
11. PG(16:0/16:1(9Z)) + PE(19:0cycv8c/19:iso) => Ethanolamine + CL(19:0cycv8c/16:0/16:1(9Z)/19:0cycv8c); catalyst: cardiolipin synthase c (clsC)

Linked pathways
glycolysis and pyruvate dehydrogenase (SMP00807)

Proteins
1-acyl-sn-glycerol-3-phosphate acyltransferase (plsC, P26647); Glycerol-3-phosphate dehydrogenase [NAD(P)+] (gpsA, P0A6S7); Phosphatidylglycerophosphatase A (pgpA, P18200); CDP-diacylglycerol--serine O-phosphatidyltransferase (pssA, P23830); Acyl carrier protein (acpP, P0A6A8); Glycerol-3-phosphate acyltransferase (plsB, P0A7A7); CDP-diacylglycerol--glycerol-3-phosphate 3-phosphatidyltransferase (pgsA, P0ABF8); cardiolipin synthase c (clsC, P75919); Phosphatidate cytidylyltransferase (cdsA, P0ABG1); Phosphatidylserine decarboxylase proenzyme (psd, P0A8K1); Phosphatidylglycerophosphatase B (pgpB, P0A924)

Metabolites
CDP-DG(19:1(9Z)/18:1(9Z)); CL(19:0cycv8c/16:0/16:1(9Z)/19:0cycv8c); Carbon dioxide; Coenzyme A; Cytidine monophosphate; Cytidine triphosphate; DG(19:1(9Z)/18:1(9Z)/0:0); Dihydroxyacetone phosphate; Ethanolamine; Glycerol 3-phosphate; Hydrogen Ion; L-Serine; LPA(18:1(9Z)/0:0); NADP; NADPH; Octadecenoyl-CoA (N-C18:1CoA); PE(19:0cycv8c/19:iso); PG(16:0/16:1(9Z)); PGP(16:0/16:1(9Z)); PGP(18:1(9Z)/18:1(9Z)); PS(19:0cycv8c/19:iso); PS(19:iso/18:1(9Z)); Phosphate; Pyrophosphate; Stearoyl-CoA; Water

References
PMID 26443744, PMID 8041620, PMID 9278503, PMID 16738553, PMID 10074094, PMID 6251087, PMID 6997313, PMID 1557036, PMID 2995358, PMID 2002065, PMID 9205837, PMID 3042771, PMID 7610040, PMID 3003065, PMID 8195097, PMID 9097040, PMID 2846511, PMID 8940025

Pathway: Phospholipid Biosynthesis CL(19:0cycw7/16:0/16:1(9Z)/19:0cycw7) (SMP0001342, PW001326)